Pathway: Alanine, aspartate and glutamate metabolism - Wolbachia endosymbiont of Drosophila santomea
KEGG pathway wer00250
Organism: Wolbachia endosymbiont of Drosophila santomea (Prokaryotes > Bacteria > Alphaproteobacteria > Wolbachia)
Projected from a reference pathway through KEGG orthologs, so not all of it need apply to this organism.
Class: Metabolism > Amino acid metabolism

## Reactions
- L-Glutamate <=> Ammonia + 2-Oxoglutarate. L-Glutamate + NAD+ + H2O <=> 2-Oxoglutarate + Ammonia + NADH + H+ (R00243, EC 1.4.1.2). Catalysed by glutamate dehydrogenase: wSan_01970.
- L-Glutamate => L-Glutamine. ATP + L-Glutamate + Ammonia <=> ADP + Orthophosphate + L-Glutamine (R00253, EC 6.3.1.2). Catalysed by glutamine synthetase: glnA (wSan_12400).
- L-Glutamine => Ammonia + L-Glutamate. L-Glutamine + H2O <=> L-Glutamate + Ammonia (R00256, EC 3.5.1.2, 6.3.5.5). Catalysed by carbamoyl-phosphate synthase large subunit: carB (wSan_12150); carbamoyl-phosphate synthase small subunit: carA (wSan_04320); phosphoribosylformylglycinamidine synthase subunit PurQ / glutaminase: wSan_07180.
- L-Glutamine => Carbamoyl phosphate. 2 ATP + L-Glutamine + HCO3- + H2O <=> 2 ADP + Orthophosphate + L-Glutamate + Carbamoyl phosphate (R00575, EC 6.3.5.5). Catalysed by carbamoyl-phosphate synthase large subunit: carB; carbamoyl-phosphate synthase small subunit: carA.
- L-Glutamine => D-Glucosamine 6-phosphate. L-Glutamine + D-Fructose 6-phosphate <=> L-Glutamate + D-Glucosamine 6-phosphate (R00768, EC 2.6.1.16). Catalysed by glutamine---fructose-6-phosphate transaminase (isomerizing): glmS (wSan_10910).
- L-Glutamine => 5-Phosphoribosylamine. 5-Phosphoribosylamine + Diphosphate + L-Glutamate <=> L-Glutamine + 5-Phospho-alpha-D-ribose 1-diphosphate + H2O (R01072, EC 2.4.2.14). Catalysed by amidophosphoribosyltransferase: purF (wSan_07970).
- (S)-1-Pyrroline-5-carboxylate <=> L-Glutamate. (S)-1-Pyrroline-5-carboxylate + NAD+ + 2 H2O <=> L-Glutamate + NADH + H+ (R00707, EC 1.2.1.88). Catalysed by RHH-type transcriptional regulator, proline utilization regulon repressor / proline dehydrogenase / delta 1-pyrroline-5-carboxylate dehydrogenase: putA (wSan_00870).
- (S)-1-Pyrroline-5-carboxylate <=> L-Glutamate. (S)-1-Pyrroline-5-carboxylate + NADP+ + 2 H2O <=> L-Glutamate + NADPH + H+ (R00708, EC 1.2.1.88). Catalysed by RHH-type transcriptional regulator, proline utilization regulon repressor / proline dehydrogenase / delta 1-pyrroline-5-carboxylate dehydrogenase: putA.
- L-Aspartate <=> Oxaloacetate. L-Aspartate + 2-Oxoglutarate <=> Oxaloacetate + L-Glutamate (R00355, EC 2.6.1.1). Catalysed by aspartate aminotransferase: aspC (wSan_07280).
- L-Aspartate => N6-(1,2-Dicarboxyethyl)-AMP. GTP + IMP + L-Aspartate <=> GDP + Orthophosphate + N6-(1,2-Dicarboxyethyl)-AMP (R01135, EC 6.3.4.4). Catalysed by adenylosuccinate synthase: purA (wSan_02580).
- N6-(1,2-Dicarboxyethyl)-AMP => Fumarate. N6-(1,2-Dicarboxyethyl)-AMP <=> Fumarate + AMP (R01083, EC 4.3.2.2). Catalysed by adenylosuccinate lyase: purB (wSan_05230).
- L-Aspartate => N-Carbamoyl-L-aspartate. Carbamoyl phosphate + L-Aspartate <=> Orthophosphate + N-Carbamoyl-L-aspartate (R01397, EC 2.1.3.2). Catalysed by aspartate carbamoyltransferase catalytic subunit: pyrB (wSan_06140).

## Compounds on the reference map, across all species
Ammonia; Pyruvate; L-Glutamate; 2-Oxoglutarate; Oxaloacetate; L-Alanine; Succinate; L-Aspartate; L-Glutamine; Fumarate; L-Asparagine; Citrate; Carbamoyl phosphate; Succinate semialdehyde; 4-Aminobutanoate; D-Glucosamine 6-phosphate; D-Aspartate; N-Carbamoyl-L-aspartate; 2-Oxoglutaramate; N-Acetyl-L-aspartate; 2-Oxosuccinamate; 5-Phosphoribosylamine; N-(L-Arginino)succinate; N6-(1,2-Dicarboxyethyl)-AMP; (S)-1-Pyrroline-5-carboxylate; N-Acetylaspartylglutamate; beta-Citryl-L-glutamate; N-Acetylaspartylglutamylglutamate

## Related pathways
- Glycolysis / Gluconeogenesis; Citrate cycle (TCA cycle); Arginine biosynthesis; Purine metabolism; Pyrimidine metabolism; Glycine, serine and threonine metabolism; Monobactam biosynthesis; Lysine biosynthesis; Arginine and proline metabolism; D-Amino acid metabolism; Glutathione metabolism; Amino sugar and nucleotide sugar metabolism; Pyruvate metabolism; Glyoxylate and dicarboxylate metabolism; Nicotinate and nicotinamide metabolism; Pantothenate and CoA biosynthesis; Porphyrin metabolism; Nitrogen metabolism
